One subsystem of Model Exported from COBRA Toolbox (hongzhonglu/Unified_Yeast_GEMs_Database), a genome-scale metabolic model of Yarrowia lipolytica CLIB122: 64 reactions and 16 genes.

1. acetyl CoA C acetyltransferase mitochondrial, EC 2.3.1.9
   2 Acetyl_CoA <-> Acetoacetyl_CoA + Coenzyme_A  (mitochondrion)
   Genes: COBRAProtein19 [YALI0B08536g] and COBRAProtein20 [YALI0E11099g]

2. Acetyl CoA ACP transacylase, EC 2.3.1.-, 2.3.1.179, 2.3.1.180
   Acetyl_CoA + acyl carrier protein <-> Coenzyme_A + Acetyl_ACP  (mitochondrion)
   Genes: COBRAProtein35 [YALI0B15059g]

3. fatty acyl ACP synthase n C80ACP mitochondrial lumped reaction
   9 H + 6 Nicotinamide adenine dinucleotide phosphate reduced + Acetyl_ACP + 3 Malonyl acyl carrier protein -> 3 H2O + 6 NADP+ + 3 acyl carrier protein + 3 CO2 + Octanoyl ACP n C80ACP  (mitochondrion)
   Genes: COBRAProtein265 [YALI0D14850g] and COBRAProtein266 [YALI0D24629g] and COBRAProtein267 [YALI0F30679g] and COBRAProtein264 [YALI0C19965g]

4. Malonyl CoA ACP transacylase mitochondrial, EC 2.3.1.-, 2.3.1.0, 2.3.1.39
   acyl carrier protein + Malonyl_CoA <-> Coenzyme_A + Malonyl acyl carrier protein  (mitochondrion)

5. fatty acyl ACP synthase n C100ACP mitochondrial
   3 H + 2 Nicotinamide adenine dinucleotide phosphate reduced + Malonyl acyl carrier protein + Octanoyl ACP n C80ACP -> H2O + 2 NADP+ + acyl carrier protein + CO2 + Decanoyl ACP n C100ACP  (mitochondrion)
   Genes: COBRAProtein265 [YALI0D14850g] and COBRAProtein266 [YALI0D24629g] and COBRAProtein267 [YALI0F30679g] and COBRAProtein264 [YALI0C19965g]

6. fatty acyl ACP synthase n C120ACP mitochondrial
   3 H + 2 Nicotinamide adenine dinucleotide phosphate reduced + Malonyl acyl carrier protein + Decanoyl ACP n C100ACP -> H2O + 2 NADP+ + acyl carrier protein + CO2 + Dodecanoyl ACP n C120ACP  (mitochondrion)
   Genes: COBRAProtein265 [YALI0D14850g] and COBRAProtein266 [YALI0D24629g] and COBRAProtein267 [YALI0F30679g] and COBRAProtein264 [YALI0C19965g]

7. fatty acyl ACP synthase n C140ACP mitochondrial
   3 H + 2 Nicotinamide adenine dinucleotide phosphate reduced + Dodecanoyl ACP n C120ACP + Malonyl acyl carrier protein -> H2O + 2 NADP+ + acyl carrier protein + CO2 + Myristoyl ACP n C140ACP  (mitochondrion)
   Genes: COBRAProtein265 [YALI0D14850g] and COBRAProtein266 [YALI0D24629g] and COBRAProtein267 [YALI0F30679g] and COBRAProtein264 [YALI0C19965g]

8. fatty acyl ACP synthase n C160ACP mitochondrial
   3 H + 2 Nicotinamide adenine dinucleotide phosphate reduced + Myristoyl ACP n C140ACP + Malonyl acyl carrier protein -> H2O + 2 NADP+ + acyl carrier protein + CO2 + Palmitoyl ACP n C160ACP  (mitochondrion)
   Genes: COBRAProtein265 [YALI0D14850g] and COBRAProtein266 [YALI0D24629g] and COBRAProtein267 [YALI0F30679g] and COBRAProtein264 [YALI0C19965g]

9. fatty acyl ACP synthase n C180ACP mitochondrial
   3 H + 2 Nicotinamide adenine dinucleotide phosphate reduced + Palmitoyl ACP n C160ACP + Malonyl acyl carrier protein -> H2O + 2 NADP+ + acyl carrier protein + CO2 + Octadecanoyl ACP n C180ACP  (mitochondrion)
   Genes: COBRAProtein265 [YALI0D14850g] and COBRAProtein266 [YALI0D24629g] and COBRAProtein267 [YALI0F30679g] and COBRAProtein264 [YALI0C19965g]

10. fatty acyl ACP synthase n C181ACP mitochondrial
   4 H + 3 Nicotinamide adenine dinucleotide phosphate reduced + Palmitoyl ACP n C160ACP + Malonyl acyl carrier protein + O2 -> 3 H2O + 3 NADP+ + acyl carrier protein + CO2 + cis octadec 11 enoyl acyl carrier protein n C181  (mitochondrion)
   Genes: COBRAProtein265 [YALI0D14850g] and COBRAProtein266 [YALI0D24629g] and COBRAProtein267 [YALI0F30679g] and COBRAProtein264 [YALI0C19965g]

11. fatty acyl ACP synthase n C182ACP mitochondrial
   5 H + 4 Nicotinamide adenine dinucleotide phosphate reduced + Palmitoyl ACP n C160ACP + Malonyl acyl carrier protein + 2 O2 -> 5 H2O + 4 NADP+ + acyl carrier protein + CO2 + Octadecynoyl ACP n C182ACP  (mitochondrion)
   Genes: COBRAProtein265 [YALI0D14850g] and COBRAProtein266 [YALI0D24629g] and COBRAProtein267 [YALI0F30679g] and COBRAProtein264 [YALI0C19965g]

12. fatty acyl ACP synthase n C161ACP mitochondrial
   4 H + 3 Nicotinamide adenine dinucleotide phosphate reduced + Myristoyl ACP n C140ACP + Malonyl acyl carrier protein + O2 -> 3 H2O + 3 NADP+ + acyl carrier protein + CO2 + cis hexadec 9 enoyl acyl carrier protein n C161  (mitochondrion)
   Genes: COBRAProtein265 [YALI0D14850g] and COBRAProtein266 [YALI0D24629g] and COBRAProtein267 [YALI0F30679g] and COBRAProtein264 [YALI0C19965g]

13. fatty acyl ACP synthase n C141ACP mitochondrial
   4 H + 3 Nicotinamide adenine dinucleotide phosphate reduced + Dodecanoyl ACP n C120ACP + Malonyl acyl carrier protein + O2 -> 3 H2O + 3 NADP+ + acyl carrier protein + CO2 + cis tetradec 7 enoyl acyl carrier protein n C141  (mitochondrion)
   Genes: COBRAProtein265 [YALI0D14850g] and COBRAProtein266 [YALI0D24629g] and COBRAProtein267 [YALI0F30679g] and COBRAProtein264 [YALI0C19965g]

14. acetyl CoA C acetyltransferase
   2 Acetyl_CoA <-> Coenzyme_A + Acetoacetyl_CoA  (cytoplasm)
   Genes: COBRAProtein19 [YALI0B08536g] and COBRAProtein20 [YALI0E11099g]

15. Acetyl CoA ACP transacylase, EC 2.3.1.-, 2.3.1.179, 2.3.1.180
   Acetyl_CoA + acyl carrier protein <-> Coenzyme_A + Acetyl_ACP  (cytoplasm)
   Genes: COBRAProtein35 [YALI0B15059g]

16. fatty acid CoA ligase tetradecanoate
   ATP + Coenzyme_A + tetradecanoate n C140 <-> AMP + Diphosphate + Tetradecanoyl CoA n C140CoA  (cytoplasm)
   Genes: COBRAProtein261 [YALI0D17864g]

17. fatty acyl CoA synthase n C160CoA, EC 2.3.1.86
   3 H + 2 Nicotinamide adenine dinucleotide phosphate reduced + Malonyl_CoA + Tetradecanoyl CoA n C140CoA -> H2O + 2 NADP+ + CO2 + Coenzyme_A + Palmitoyl CoA n C160CoA  (cytoplasm)
   Genes: COBRAProtein35 [YALI0B15059g] and COBRAProtein163 [YALI0B19382g] and COBRAProtein156 [YALI0C11407g] and COBRAProtein164 [YALI0E23185g]

18. fatty acid CoA ligase tetradecenoate, EC 6.2.1.3
   ATP + Coenzyme_A + tetradecenoate n C141 -> AMP + Diphosphate + Tetradecenoyl CoA n C141CoA  (cytoplasm)
   Genes: COBRAProtein261 [YALI0D17864g]

19. fatty acid CoA ligase hexadecanoate, EC 6.2.1.3
   ATP + Coenzyme_A + Hexadecanoate n C160 -> AMP + Diphosphate + Palmitoyl CoA n C160CoA  (cytoplasm)
   Genes: COBRAProtein261 [YALI0D17864g]

20. Palmitoyl CoA desaturase n C160CoA n C161CoA, EC 1.14.19.1
   H + Nicotinamide adenine dinucleotide phosphate reduced + O2 + Palmitoyl CoA n C160CoA -> 2 H2O + NADP+ + Hexadecenoyl CoA n C161CoA  (cytoplasm)
   Genes: COBRAProtein157 [YALI0C05951g]

21. fatty acyl CoA synthase n C180CoA, EC 2.3.1.86
   3 H + 2 Nicotinamide adenine dinucleotide phosphate reduced + Malonyl_CoA + Palmitoyl CoA n C160CoA -> H2O + 2 NADP+ + CO2 + Coenzyme_A + Stearoyl CoA n C180CoA  (cytoplasm)
   Genes: COBRAProtein35 [YALI0B15059g] and COBRAProtein163 [YALI0B19382g] and COBRAProtein156 [YALI0C11407g] and COBRAProtein164 [YALI0E23185g]

22. fatty acid CoA ligase hexadecenoate
   ATP + Coenzyme_A + Hexadecenoate n C161 -> AMP + Diphosphate + Hexadecenoyl CoA n C161CoA  (cytoplasm)
   Genes: COBRAProtein261 [YALI0D17864g]

23. fatty acid CoA ligase octadecanoate, EC 6.2.1.3
   ATP + Coenzyme_A + octadecanoate n C180 -> AMP + Diphosphate + Stearoyl CoA n C180CoA  (cytoplasm)
   Genes: COBRAProtein261 [YALI0D17864g]

24. stearoyl CoA desaturase n C180CoA n C181CoA, EC 1.14.19.1
   H + Nicotinamide adenine dinucleotide phosphate reduced + O2 + Stearoyl CoA n C180CoA -> 2 H2O + NADP+ + Octadecenoyl CoA n C181CoA  (cytoplasm)
   Genes: COBRAProtein157 [YALI0C05951g]

25. Oleoyl CoA desaturase n C181CoA n C182CoA
   H + Nicotinamide adenine dinucleotide phosphate reduced + O2 + Octadecenoyl CoA n C181CoA -> 2 H2O + NADP+ + Octadecynoyl CoA n C182CoA  (cytoplasm)

26. fatty acid CoA ligase octadecenoate
   ATP + Coenzyme_A + octadecenoate n C181 -> AMP + Diphosphate + Octadecenoyl CoA n C181CoA  (cytoplasm)
   Genes: COBRAProtein261 [YALI0D17864g]

27. fatty acid CoA ligase octadecynoate
   ATP + Coenzyme_A + octadecadienoate n C182 -> AMP + Diphosphate + Octadecynoyl CoA n C182CoA  (cytoplasm)
   Genes: COBRAProtein261 [YALI0D17864g]

28. Malonyl CoA ACP transacylase, EC 2.3.1.-, 2.3.1.0, 2.3.1.39
   acyl carrier protein + Malonyl_CoA <-> Coenzyme_A + Malonyl acyl carrier protein  (cytoplasm)
   Genes: COBRAProtein35 [YALI0B15059g] and COBRAProtein163 [YALI0B19382g]

29. Myristicoyl CoA desaturase n C140CoA n C141CoA, EC 1.14.19.1
   H + Nicotinamide adenine dinucleotide phosphate reduced + O2 + Tetradecanoyl CoA n C140CoA -> 2 H2O + NADP+ + Tetradecenoyl CoA n C141CoA  (cytoplasm)

30. acetyl CoA carboxylase reversible reaction
   ATP + Bicarbonate + Acetyl_CoA <-> H + Phosphate + ADP + Malonyl_CoA  (cytoplasm)
   Genes: COBRAProtein156 [YALI0C11407g]

31. fatty acyl CoA synthase n C100CoA, EC 2.3.1.86
   3 H + 2 Nicotinamide adenine dinucleotide phosphate reduced + Malonyl_CoA + Octanoyl CoA n C80CoA -> H2O + 2 NADP+ + CO2 + Coenzyme_A + Decanoyl CoA n C100CoA  (cytoplasm)
   Genes: COBRAProtein35 [YALI0B15059g] and COBRAProtein163 [YALI0B19382g] and COBRAProtein156 [YALI0C11407g] and COBRAProtein164 [YALI0E23185g]

32. fatty acyl CoA synthase n C120CoA, EC 2.3.1.86
   3 H + 2 Nicotinamide adenine dinucleotide phosphate reduced + Malonyl_CoA + Decanoyl CoA n C100CoA -> H2O + 2 NADP+ + CO2 + Coenzyme_A + Dodecanoyl CoA n C120CoA  (cytoplasm)
   Genes: COBRAProtein35 [YALI0B15059g] and COBRAProtein163 [YALI0B19382g] and COBRAProtein156 [YALI0C11407g] and COBRAProtein164 [YALI0E23185g]

33. fatty acyl CoA synthase n C140CoA, EC 2.3.1.86
   3 H + 2 Nicotinamide adenine dinucleotide phosphate reduced + Malonyl_CoA + Dodecanoyl CoA n C120CoA -> H2O + 2 NADP+ + CO2 + Coenzyme_A + Tetradecanoyl CoA n C140CoA  (cytoplasm)
   Genes: COBRAProtein35 [YALI0B15059g] and COBRAProtein163 [YALI0B19382g] and COBRAProtein156 [YALI0C11407g] and COBRAProtein164 [YALI0E23185g]

34. fatty acyl CoA synthase n C80CoA lumped reaction, EC 2.3.1.86
   9 H + 6 Nicotinamide adenine dinucleotide phosphate reduced + Acetyl_CoA + 3 Malonyl_CoA -> 3 H2O + 6 NADP+ + 3 CO2 + 3 Coenzyme_A + Octanoyl CoA n C80CoA  (cytoplasm)
   Genes: COBRAProtein35 [YALI0B15059g] and COBRAProtein163 [YALI0B19382g] and COBRAProtein156 [YALI0C11407g] and COBRAProtein164 [YALI0E23185g]

35. fatty acid synthase n C100, EC 2.3.1.85
   3 H + 2 Nicotinamide adenine dinucleotide phosphate reduced + Malonyl_CoA + octanoate n C80 -> H2O + 2 NADP+ + CO2 + Coenzyme_A + Decanoate n C100  (cytoplasm)
   Genes: COBRAProtein164 [YALI0E23185g] and COBRAProtein35 [YALI0B15059g] and COBRAProtein163 [YALI0B19382g]

36. fatty acid synthase n C120, EC 2.3.1.85
   3 H + 2 Nicotinamide adenine dinucleotide phosphate reduced + Malonyl_CoA + Decanoate n C100 -> H2O + 2 NADP+ + CO2 + Coenzyme_A + Dodecanoate n C120  (cytoplasm)
   Genes: COBRAProtein35 [YALI0B15059g] and COBRAProtein163 [YALI0B19382g] and COBRAProtein156 [YALI0C11407g] and COBRAProtein164 [YALI0E23185g]

37. fatty acyl ACP hydrolase
   H2O + Dodecanoyl ACP n C120ACP <-> H + acyl carrier protein + Dodecanoate n C120  (cytoplasm)
   Genes: COBRAProtein35 [YALI0B15059g] and COBRAProtein163 [YALI0B19382g]

38. fatty acyl ACP hydrolase
   H2O + Myristoyl ACP n C140ACP <-> H + acyl carrier protein + tetradecanoate n C140  (cytoplasm)
   Genes: COBRAProtein35 [YALI0B15059g]

39. fatty acyl ACP hydrolase
   H2O + cis tetradec 7 enoyl acyl carrier protein n C141 <-> H + acyl carrier protein + tetradecenoate n C141  (cytoplasm)
   Genes: COBRAProtein35 [YALI0B15059g] and COBRAProtein163 [YALI0B19382g]

40. fatty acyl ACP hydrolase
   H2O + Palmitoyl ACP n C160ACP <-> H + acyl carrier protein + Hexadecanoate n C160  (cytoplasm)
   Genes: COBRAProtein35 [YALI0B15059g] and COBRAProtein163 [YALI0B19382g]

41. fatty acyl ACP hydrolase
   H2O + cis hexadec 9 enoyl acyl carrier protein n C161 <-> H + acyl carrier protein + Hexadecenoate n C161  (cytoplasm)
   Genes: COBRAProtein35 [YALI0B15059g] and COBRAProtein163 [YALI0B19382g]

42. fatty acyl ACP hydrolase, EC 3.1.2.14
   H2O + Octadecanoyl ACP n C180ACP <-> H + acyl carrier protein + octadecanoate n C180  (cytoplasm)
   Genes: COBRAProtein35 [YALI0B15059g] and COBRAProtein163 [YALI0B19382g]

43. fatty acyl ACP hydrolase, EC 3.1.2.14
   H2O + cis octadec 11 enoyl acyl carrier protein n C181 <-> H + acyl carrier protein + octadecenoate n C181  (cytoplasm)
   Genes: COBRAProtein35 [YALI0B15059g] and COBRAProtein163 [YALI0B19382g]

44. fatty acyl ACP hydrolase
   H2O + Octadecynoyl ACP n C182ACP <-> H + acyl carrier protein + octadecadienoate n C182  (cytoplasm)
   Genes: COBRAProtein35 [YALI0B15059g] and COBRAProtein163 [YALI0B19382g]

45. fatty acid synthase n C240 lumped reaction
   9 H + 6 Nicotinamide adenine dinucleotide phosphate reduced + 3 Malonyl_CoA + octadecanoate n C180 -> 3 H2O + 6 NADP+ + 3 CO2 + 3 Coenzyme_A + tetracosanoate n C240  (cytoplasm)
   Genes: COBRAProtein273 [YALI0B20196g]

46. fatty acid synthase n C260
   3 H + 2 Nicotinamide adenine dinucleotide phosphate reduced + Malonyl_CoA + tetracosanoate n C240 -> H2O + 2 NADP+ + CO2 + Coenzyme_A + hexacosanoate n C260  (cytoplasm)
   Genes: COBRAProtein273 [YALI0B20196g]

47. fatty acid synthase n C180, EC 2.3.1.85
   3 H + 2 Nicotinamide adenine dinucleotide phosphate reduced + Malonyl_CoA + Hexadecanoate n C160 -> H2O + 2 NADP+ + CO2 + Coenzyme_A + octadecanoate n C180  (cytoplasm)
   Genes: COBRAProtein35 [YALI0B15059g] and COBRAProtein163 [YALI0B19382g] and COBRAProtein156 [YALI0C11407g] and COBRAProtein164 [YALI0E23185g]

48. fatty acid synthase n C160, EC 2.3.1.85
   3 H + 2 Nicotinamide adenine dinucleotide phosphate reduced + Malonyl_CoA + tetradecanoate n C140 -> H2O + 2 NADP+ + CO2 + Coenzyme_A + Hexadecanoate n C160  (cytoplasm)
   Genes: COBRAProtein35 [YALI0B15059g] and COBRAProtein163 [YALI0B19382g] and COBRAProtein156 [YALI0C11407g] and COBRAProtein164 [YALI0E23185g]

49. fatty acid synthase n C140, EC 2.3.1.85
   3 H + 2 Nicotinamide adenine dinucleotide phosphate reduced + Malonyl_CoA + Dodecanoate n C120 -> H2O + 2 NADP+ + CO2 + Coenzyme_A + tetradecanoate n C140  (cytoplasm)
   Genes: COBRAProtein35 [YALI0B15059g] and COBRAProtein163 [YALI0B19382g] and COBRAProtein156 [YALI0C11407g] and COBRAProtein164 [YALI0E23185g]

50. fatty acid synthase n C80 lumped reaction, EC 2.3.1.85
   8 H + 6 Nicotinamide adenine dinucleotide phosphate reduced + Acetyl_CoA + 3 Malonyl_CoA -> 2 H2O + 6 NADP+ + 3 CO2 + 4 Coenzyme_A + octanoate n C80  (cytoplasm)
   Genes: COBRAProtein35 [YALI0B15059g] and COBRAProtein163 [YALI0B19382g] and COBRAProtein156 [YALI0C11407g] and COBRAProtein164 [YALI0E23185g]

51. fatty acid CoA ligase decanoate peroxisomal, EC 6.2.1.3
   Coenzyme_A + ATP + Decanoate n C100 <-> Decanoyl CoA n C100CoA + AMP + Diphosphate  (peroxisome)
   Genes: COBRAProtein261 [YALI0D17864g]

52. fatty acid CoA ligase dodecanoate peroxisomal, EC 6.2.1.3
   Coenzyme_A + ATP + Dodecanoate n C120 <-> Dodecanoyl CoA n C120CoA + AMP + Diphosphate  (peroxisome)
   Genes: COBRAProtein261 [YALI0D17864g]

53. fatty acid CoA ligase tetradecanoate peroxisomal
   Coenzyme_A + ATP + tetradecanoate n C140 <-> Tetradecanoyl CoA n C140CoA + AMP + Diphosphate  (peroxisome)
   Genes: COBRAProtein261 [YALI0D17864g]

54. fatty acid CoA ligase tetradecenoate peroxisomal, EC 6.2.1.3
   Coenzyme_A + ATP + tetradecenoate n C141 <-> AMP + Diphosphate + Tetradecenoyl CoA n C141CoA  (peroxisome)
   Genes: COBRAProtein261 [YALI0D17864g]

55. fatty acid CoA ligase hexadecenoate peroxisomal
   Coenzyme_A + ATP + Hexadecenoate n C161 <-> AMP + Diphosphate + Hexadecenoyl CoA n C161CoA  (peroxisome)
   Genes: COBRAProtein261 [YALI0D17864g]

56. fatty acid CoA ligase n C240 peroxisomal
   Coenzyme_A + ATP + tetracosanoate n C240 <-> tetracosanoyl CoA n C240CoA + AMP + Diphosphate  (peroxisome)
   Genes: COBRAProtein260 [YALI0E16016g]

57. fatty acid CoA ligase n C260 peroxisomal
   Coenzyme_A + ATP + hexacosanoate n C260 <-> Hexacosanoyl CoA n C260CoA + AMP + Diphosphate  (peroxisome)
   Genes: COBRAProtein260 [YALI0E16016g]

58. fatty acid CoA ligase octanoate peroxisomal, EC 6.2.1.3
   Coenzyme_A + ATP + octanoate n C80 <-> Octanoyl CoA n C80CoA + AMP + Diphosphate  (peroxisome)
   Genes: COBRAProtein261 [YALI0D17864g]

59. NAD diphosphatase peroxisomal, EC 3.6.1.22, 3.6.1.9
   H2O + NAD+ -> 2 H + AMP + NMN  (peroxisome)
   Genes: COBRAProtein452 [YALI0F08283g]

60. nicotinamide nucleotide adenylyltransferase, EC 2.7.7.1, 2.7.7.18
   H + ATP + NMN -> NAD+ + Diphosphate  (cytoplasm)
   Genes: COBRAProtein463 [YALI0E25652g]

61. fatty acid CoA ligase hexadecanoate peroxisomal, EC 6.2.1.3
   Coenzyme_A + ATP + Hexadecanoate n C160 <-> Palmitoyl CoA n C160CoA + AMP + Diphosphate  (peroxisome)
   Genes: COBRAProtein261 [YALI0D17864g]

62. fatty acid CoA ligase hexanoate peroxisomal YL
   Coenzyme_A + ATP + hexanoate <-> H + AMP + Diphosphate + hexanoyl_CoA  (peroxisome)
   Genes: COBRAProtein261 [YALI0D17864g]

63. fatty acid CoA ligase butanoate peroxisomal
   Coenzyme_A + ATP + butanoate <-> H + AMP + Diphosphate + butanoyl_CoA  (peroxisome)
   Genes: COBRAProtein261 [YALI0D17864g]

Boundary reactions, extracellular, leaves the system: Dodecanoate n C120.

Subsystem: Fatty Acid Biosynthesis